Cysteine Metabolism in an organism or community that the file does not name
Subsystem of NL_bin_34_pep (JianfengLiu1/Biohydrogen_GEMs_iMeta), a genome-scale metabolic model of an organism or community that the file does not name. It holds 15 reactions and 9 genes.
The model file names no subsystems; reactions are grouped by the subsystem or pathway that their identifiers have in BiGG, VMH, KEGG or MetaCyc, so a group may be only a fragment of its pathway.

- 3-Sulfino-L-alanine + 2-Oxoglutarate + H+ ⇌ 3-Sulfinopyruvate + L-Glutamate in the cytosol. 3-sulfino-alanine transaminase (irreversible) (EC 2.6.1.1), no gene assigned.
- Cys Gly + H2O → L-Cysteine + Glycine in the cytosol. Alanyl aminopeptidase (cys-gly) (EC 3.4.11.1, 3.4.11.2, 3.4.11.23, 3.4.13.-, 3.4.13.18), encoded by NL_bin_34_GM000967 or NL_bin_34_GM001280 or NL_bin_34_GM002065.
- 2-Oxoglutarate + L-Cysteine → L-Glutamate + Mercaptopyruvate in the cytosol. Cysteine transaminase (EC 2.6.1.1, 2.6.1.3), encoded by NL_bin_34_GM000847.
- 3-Sulfino-L-alanine + 2-Oxoglutarate + H+ → 3-Sulfinopyruvate + L-Glutamate in the cytosol. ASPA2, encoded by NL_bin_34_GM000847.
- ATP + GTP + H2O + Sulfate → Adenosine 5'-phosphosulfate + GDP + Phosphate + Diphosphate in the cytosol. Sulfate adenyltransferase (EC 2.7.7.4), encoded by NL_bin_34_GM000595.
- Adenosine 5'-phosphosulfate + ATP → ADP + H+ + 3'-Phosphoadenylyl sulfate in the cytosol. Adenylyl-sulfate kinase (EC 2.7.1.25), encoded by NL_bin_34_GM000595.
- 3'-Phosphoadenylyl sulfate + Reduced thioredoxin → 2 H+ + Adenosine 3',5'-bisphosphate + Sulfite + Oxidized thioredoxin in the cytosol. Phosphoadenylyl-sulfate reductase (thioredoxin) (EC 1.8.4.8), encoded by NL_bin_34_GM000592 or NL_bin_34_GM000684.
- H2O + Adenosine 3',5'-bisphosphate → AMP + Phosphate in the cytosol. 3',5'-bisphosphate nucleotidase (EC 3.1.3.7, 3.1.3.97), no gene assigned.
- Glutaredoxin (reduced) + 3'-Phosphoadenylyl sulfate → Glutaredoxin (oxidized) + 2 H+ + Adenosine 3',5'-bisphosphate + Sulfite in the cytosol. Phosphoadenylyl-sulfate reductase (glutaredoxin) (EC 1.8.4.8), encoded by NL_bin_34_GM000592.
- Acetyl-CoA + L-Serine ⇌ O-Acetyl-L-serine + CoA in the cytosol. Serine O-acetyltransferase (EC 2.3.1.30), encoded by NL_bin_34_GM000950.
- O-Acetyl-L-serine + Reduced thioredoxin + Thiosulfate → Acetate + L-Cysteine + H+ + Sulfite + Oxidized thioredoxin in the cytosol. Cysteine synthase  Thiosulfate (EC 2.5.1.47, 2.5.1.49, 4.2.99.8), encoded by NL_bin_34_GM000951.
- O-Acetyl-L-serine + Hydrogen sulfide → Acetate + L-Cysteine + H+ in the cytosol. Cysteine synthase (EC 2.5.1.47, 2.5.1.65), encoded by NL_bin_34_GM000951.
- O-Acetyl-L-serine + Hydrogen sulfide → Acetate + L-Cysteine + H+ in the cytosol. Cysteine synthase (EC 2.5.1.47, 2.5.1.65), encoded by NL_bin_34_GM000951.
- O-Acetyl-L-serine + Thiosulfate → Acetate + S-Sulfo-L-cysteine in the cytosol. O-acetyl-L-serine sulfhydrylase (EC 2.5.1.47), encoded by NL_bin_34_GM000951.
- 2 Reduced glutathione + S-Sulfo-L-cysteine → L-Cysteine + Oxidized glutathione + H+ + Sulfite in the cytosol. S-sulfo-L-cysteine sulfite lyase, no gene assigned.

Genes: NL_bin_34_GM000595, NL_bin_34_GM000951, NL_bin_34_GM000967, NL_bin_34_GM001280, NL_bin_34_GM002065, NL_bin_34_GM000847, NL_bin_34_GM000592, NL_bin_34_GM000684, NL_bin_34_GM000950